EMBL GEMs Rothia mucilaginosa DY 18: Carbohydrates and related molecules
Organism: Rothia mucilaginosa DY 18
5 reactions and 3 genes.
The model file names no subsystems; reactions are grouped by the subsystem or pathway that their identifiers have in BiGG, VMH, KEGG or MetaCyc, so a group may be only a fragment of its pathway.

1. Arabinose reductase, EC 1.1.1.2, 1.1.1.21
   L-Arabinose + H+ + NADPH <=> NADP+ + L Arabinitol  (cytosol)
   Genes: WP_012904103.1

2. Beta glucosidase  cellobiose, EC 3.2.1.21, 3.2.1.74
   H2O + Cellobiose => 2 D-Glucose  (extracellular space)
   Genes: WP_044150974.1

3. Beta glucosidase  methyl alpha D glucoside, EC 3.2.1.21
   H2O + Alpha Methyl D glucoside => D-Glucose + Methanol  (extracellular space)
   Genes: WP_044150974.1

4. Beta glucosidase, EC 3.2.1.21
   H2O + Beta Methylglucoside => D-Glucose + Methanol  (extracellular space)
   Genes: WP_044150974.1

5. Maltodextrin glucosidase  dextrin
   2 H2O + Dextrin => 2 D-Glucose  (cytosol)
   Genes: WP_012903096.1

Genes: WP_012904103.1, WP_044150974.1, WP_012903096.1